One subsystem of Generated by homology with MetaCyc database (JunGeng/Microbiota-D3), a genome-scale metabolic model of Lachnospiraceae bacterium: 3 reactions and 9 genes.

1. glucokinase;alpha-D-glucopyranose 6-kinase;ATP:D-glucose 6-phosphotransferase;hexokinase, EC 2.7.1.1, 2.7.1.2
   ATP + D-Glucose -> ADP + D-glucose-6-phosphate + H+  (system)
   Genes: WP_009251201.1 or WP_009251206.1 or WP_009251560.1 or WP_009253530.1 or WP_009253658.1 or WP_009256199.1 or WP_016360066.1

2. phosphoglucomutase;alpha-phosphoglucomutase, EC 5.4.2.2
   alpha-D-glucopyranose 1-phosphate <-> D-glucose-6-phosphate  (system)
   Genes: WP_009251235.1

3. phosphohexose isomerase;phosphoglucose isomerase;glucose-6-phosphate isomerase;Glucose-6-phosphate isomerase;glucose 6-phosphate isomerase, EC 5.3.1.9
   D-glucose-6-phosphate <-> beta-D-fructofuranose 6-phosphate  (system)
   Genes: WP_009256528.1

Genes: WP_009251201.1, WP_009251206.1, WP_009251560.1, WP_009253530.1, WP_009253658.1, WP_009256199.1, WP_016360066.1, WP_009251235.1, WP_009256528.1

Subsystem: sucrose biosynthesis II